One subsystem of purine metabolism (elixir2026-project22/automatic_layout_following_our_rules), a genome-scale metabolic model of an organism or community that the file does not name: 5 reactions.

1. BS353783, EC 2.7.1.113, 2.7.1.145, 2.7.1.21, 2.7.1.73, 2.7.1.76
   ATP + guanosine <=> GMP + ADP  (default)

2. BR47726, EC 2.7.1.113, 2.7.1.145, 2.7.1.21, 2.7.1.73, 2.7.1.74, 2.7.1.76
   2'-deoxyguanosine + ATP <=> ADP + dGMP  (default)

3. BR47760, EC 2.7.1.145, 2.7.1.20, 2.7.1.74, 2.7.1.76
   ATP + adenosine <=> ADP + AMP  (default)

4. BR47800, EC 2.7.1.145, 2.7.1.20, 2.7.1.73, 2.7.1.76, 2.7.1.77
   ATP + Inosine <=> IMP + ADP  (default)

5. BR47802, EC 2.7.1.113, 2.7.1.145, 2.7.1.20, 2.7.1.21, 2.7.1.74, 2.7.1.76
   2'-deoxyadenosine + ATP <=> dAMP + ADP  (default)

Subsystem: EC 2.7.1.145 deoxynucleoside kinase